One subsystem of The Consensus Genome-Scale Metabolic Model of Yeast (ankueken/concordant_complexes), a genome-scale metabolic model of Saccharomyces cerevisiae S288C: 41 reactions and 8 genes.

- decanoyl-CoA + H2O -> CoA + decanoate + H+ in the peroxisome. peroxisomal acyl-CoA thioesterase, encoded by TES1 [YJR019C].
- H2O + lauroyl-CoA -> CoA + H+ + laurate in the peroxisome. peroxisomal acyl-CoA thioesterase, encoded by TES1 [YJR019C].
- H2O + palmitoyl-CoA -> CoA + H+ + palmitate in the peroxisome. peroxisomal acyl-CoA thioesterase, encoded by TES1 [YJR019C].
- H2O + myristoyl-CoA -> CoA + H+ + myristate in the peroxisome. peroxisomal acyl-CoA thioesterase, encoded by TES1 [YJR019C].
- H2O + stearoyl-CoA -> CoA + H+ + stearate in the peroxisome. peroxisomal acyl-CoA thioesterase, encoded by TES1 [YJR019C].
- H2O + octanoyl-CoA -> CoA + H+ + octanoate in the peroxisome. peroxisomal acyl-CoA thioesterase, encoded by TES1 [YJR019C].
- H+ + NADPH + trans-but-2-enoyl-ACP -> NADP(+) + butanoyl-ACP in the mitochondrion. enoyl-ACP reductase (butanoyl-ACP), encoded by ETR1 [YBR026C].
- H+ + NADPH + trans-hex-2-enoyl-ACP -> NADP(+) + hexanoyl-ACP in the mitochondrion. enoyl-ACP reductase (hexanoyl-ACP), encoded by ETR1 [YBR026C].
- H+ + NADPH + trans-oct-2-enoyl-ACP -> NADP(+) + octanoyl-ACP in the mitochondrion. enoyl-ACP reductase (octanoyl-ACP), encoded by ETR1 [YBR026C].
- lauroyl-CoA + malonyl-CoA + H+ -> CO2 + CoA + 3-oxotetradecanoyl-CoA in the endoplasmic reticulum membrane. elongase I (3-oxotetradecanoyl-CoA), encoded by ELO1 [YJL196C].
- H+ + 3-oxotetradecanoyl-CoA + NADPH -> NADP(+) + (S)-3-hydroxytetradecanoyl-CoA in the endoplasmic reticulum membrane. B-ketoacyl-CoA reductase ((S)-3-hydroxytetradecanoyl-CoA), encoded by IFA38 [YBR159W].
- (S)-3-hydroxytetradecanoyl-CoA <-> H2O + trans-tetradec-2-enoyl-CoA in the endoplasmic reticulum membrane. B-hydroxyacyl-CoA dehydratase (trans-tetradec-2-enoyl-CoA), encoded by PHS1 [YJL097W].
- H+ + NADPH + trans-tetradec-2-enoyl-CoA -> myristoyl-CoA + NADP(+) in the endoplasmic reticulum membrane. trans-2-enoyl-CoA reductase (n-C14:0CoA), encoded by TSC13 [YDL015C].
- malonyl-CoA + H+ + myristoyl-CoA -> CO2 + CoA + 3-oxopalmitoyl-CoA in the endoplasmic reticulum membrane. elongase I (3-oxopalmitoyl-CoA), encoded by ELO1 [YJL196C].
- H+ + 3-oxopalmitoyl-CoA + NADPH -> NADP(+) + (S)-3-hydroxypalmitoyl-CoA in the endoplasmic reticulum membrane. B-ketoacyl-CoA reductase ((S)-3-hydroxypalmitoyl-CoA), encoded by IFA38 [YBR159W].
- (S)-3-hydroxypalmitoyl-CoA <-> H2O + trans-hexadec-2-enoyl-CoA in the endoplasmic reticulum membrane. B-hydroxyacyl-CoA dehydratase (trans-hexadec-2-enoyl-CoA), encoded by PHS1 [YJL097W].
- H+ + NADPH + trans-hexadec-2-enoyl-CoA -> palmitoyl-CoA + NADP(+) in the endoplasmic reticulum membrane. trans-2-enoyl-CoA reductase (n-C16:0CoA), encoded by TSC13 [YDL015C].
- malonyl-CoA + H+ + palmitoyl-CoA -> CO2 + CoA + 3-oxooctadecanoyl-CoA in the endoplasmic reticulum membrane. elongase II (3-oxooctadecanoyl-CoA), encoded by ELO2 [YCR034W].
- H+ + 3-oxooctadecanoyl-CoA + NADPH -> NADP(+) + 3-hydroxyoctadecanoyl-CoA in the endoplasmic reticulum membrane. B-ketoacyl-CoA reductase (3-hydroxyoctadecanoyl-CoA), encoded by IFA38 [YBR159W].
- 3-hydroxyoctadecanoyl-CoA <-> H2O + trans-octadec-2-enoyl-CoA in the endoplasmic reticulum membrane. B-hydroxyacyl-CoA dehydratase (trans-octadec-2-enoyl-CoA), encoded by PHS1 [YJL097W].
- H+ + NADPH + trans-octadec-2-enoyl-CoA -> stearoyl-CoA + NADP(+) in the endoplasmic reticulum membrane. trans-2-enoyl-CoA reductase (n-C18:0CoA), encoded by TSC13 [YDL015C].
- malonyl-CoA + H+ + stearoyl-CoA -> CO2 + CoA + 3-oxoicosanoyl-CoA in the endoplasmic reticulum membrane. elongase II or III (3-oxoicosanoyl-CoA), encoded by ELO2 [YCR034W] or ELO3 [YLR372W].
- H+ + 3-oxoicosanoyl-CoA + NADPH -> NADP(+) + 3-hydroxyicosanoyl-CoA in the endoplasmic reticulum membrane. B-ketoacyl-CoA reductase (3-hydroxyicosanoyl-CoA), encoded by IFA38 [YBR159W].
- 3-hydroxyicosanoyl-CoA <-> H2O + trans-icos-2-enoyl-CoA in the endoplasmic reticulum membrane. B-hydroxyacyl-CoA dehydratase (trans-icos-2-enoyl-CoA), encoded by PHS1 [YJL097W].
- H+ + NADPH + trans-icos-2-enoyl-CoA -> icosanoyl-CoA + NADP(+) in the endoplasmic reticulum membrane. trans-2-enoyl-CoA reductase (n-C20:0CoA), encoded by TSC13 [YDL015C].
- malonyl-CoA + H+ + icosanoyl-CoA -> CO2 + CoA + 3-oxodocosanoyl-CoA in the endoplasmic reticulum membrane. elongase II or III (3-oxodocosanoyl-CoA), encoded by ELO2 [YCR034W] or ELO3 [YLR372W].
- H+ + 3-oxodocosanoyl-CoA + NADPH -> NADP(+) + 3-hydroxydocosanoyl-CoA in the endoplasmic reticulum membrane. B-ketoacyl-CoA reductase (3-hydroxydocosanoyl-CoA), encoded by IFA38 [YBR159W].
- 3-hydroxydocosanoyl-CoA <-> H2O + trans-docos-2-enoyl-CoA in the endoplasmic reticulum membrane. B-hydroxyacyl-CoA dehydratase (trans-docos-2-enoyl-CoA), encoded by PHS1 [YJL097W].
- H+ + NADPH + trans-docos-2-enoyl-CoA -> docosanoyl-CoA + NADP(+) in the endoplasmic reticulum membrane. trans-2-enoyl-CoA reductase (n-C22:0CoA), encoded by TSC13 [YDL015C].
- malonyl-CoA + H+ + docosanoyl-CoA -> CO2 + CoA + 3-oxotetracosanoyl-CoA in the endoplasmic reticulum membrane. elongase II or III (3-oxotetracosanoyl-CoA), encoded by ELO2 [YCR034W] or ELO3 [YLR372W].
- H+ + 3-oxotetracosanoyl-CoA + NADPH -> NADP(+) + 3-hydroxytetracosanoyl-CoA in the endoplasmic reticulum membrane. B-ketoacyl-CoA reductase (3-hydroxytetracosanoyl-CoA), encoded by IFA38 [YBR159W]. NOTES: MetaNetX ID curated (PR #220)
- 3-hydroxytetracosanoyl-CoA -> H2O + trans-tetracos-2-enoyl-CoA in the endoplasmic reticulum membrane. B-hydroxyacyl-CoA dehydratase (trans-tetracos-2-enoyl-CoA), encoded by PHS1 [YJL097W]. NOTES: MetaNetX ID curated (PR #220) | rxnDirection curated (PR #227)
- H+ + NADPH + trans-tetracos-2-enoyl-CoA -> tetracosanoyl-CoA + NADP(+) in the endoplasmic reticulum membrane. trans-2-enoyl-CoA reductase (n-C24:0CoA), encoded by TSC13 [YDL015C].
- malonyl-CoA + H+ + tetracosanoyl-CoA -> CO2 + CoA + 3-oxohexacosanoyl-CoA in the endoplasmic reticulum membrane. elongase III (3-oxohexacosanoyl-CoA), encoded by ELO3 [YLR372W].
- H+ + 3-oxohexacosanoyl-CoA + NADPH -> NADP(+) + (S)-3-hydroxyhexacosanoyl-CoA in the endoplasmic reticulum membrane. B-ketoacyl-CoA reductase ((S)-3-hydroxyhexacosanoyl-CoA), encoded by IFA38 [YBR159W].
- (S)-3-hydroxyhexacosanoyl-CoA <-> H2O + trans-hexacos-2-enoyl-CoA in the endoplasmic reticulum membrane. B-hydroxyacyl-CoA dehydratase (trans-hexacos-2-enoyl-CoA), encoded by PHS1 [YJL097W].
- H+ + NADPH + trans-hexacos-2-enoyl-CoA -> NADP(+) + hexacosanoyl-CoA in the endoplasmic reticulum membrane. trans-2-enoyl-CoA reductase (n-C26:0CoA), encoded by TSC13 [YDL015C].
- H2O + butanoyl-CoA -> CoA + 5 H+ + butyrate in the peroxisome. peroxisomal acyl-CoA thioesterase (4:0), encoded by TES1 [YJR019C]. NOTES: model.S(608,926) curated (PR #222)
- H2O + hexanoyl-CoA -> CoA + 5 H+ + hexanoate in the peroxisome. peroxisomal acyl-CoA thioesterase (6:0), encoded by TES1 [YJR019C]. NOTES: model.S(608,927) curated (PR #222)
- H2O + palmitoleoyl-CoA(4-) -> CoA + H+ + palmitoleate in the peroxisome. peroxisomal acyl-CoA thioesterase (16:1), encoded by TES1 [YJR019C].
- H2O + oleoyl-CoA -> CoA + H+ + oleate in the peroxisome. peroxisomal acyl-CoA thioesterase (18:1), encoded by TES1 [YJR019C].

Genes: TES1, ETR1, ELO1, ELO2, ELO3, IFA38, PHS1, TSC13

Subsystem: Fatty acid elongation